One subsystem of SRR9220809.asm1 (Gibbons-Lab/2021_microbiome_course_data), a genome-scale metabolic model of an organism or community that the file does not name: 11 reactions and 2 genes.
The model file names no subsystems; reactions are grouped by the subsystem or pathway that their identifiers have in BiGG, VMH, KEGG or MetaCyc, so a group may be only a fragment of its pathway.

- Betaine aldehyde + H2O + NADP+ → Glycine betaine + 2 H+ + NADPH in the cytosol. Betaine-aldehyde dehydrogenase (EC 1.2.1.8), no gene assigned. Rhea 30067, 30068; KEGG R02566; MetaNetX MNXR96238.
- Glycine betaine + H2O + O2 → N,N-Dimethylglycine + Formaldehyde + Hydrogen peroxide in the cytosol. Glycine betaine demethylase, encoded by k141_12_75.
- N,N-Dimethylglycine + H2O + NAD+ ⇌ Formaldehyde + H+ + NADH + Sarcosine in the cytosol. Dimethylglycine dehydrogenase, no gene assigned.
- Creatine cytosol + H2O → Sarcosine + Urea in the cytosol. Creatinase, no gene assigned.
- L-Carnitine + NAD+ → 3 dehydrocarnitine + H+ + NADH in the cytosol. Carnitine 3 dehydrogenase, no gene assigned.
- 3 dehydrocarnitine + Succinyl-CoA → 3 dehydrocarnitine coenzyme A + Succinate in the cytosol. 3 oxoacid CoA transferase  Succinyl CoA dehydrocarnitine, no gene assigned.
- CoA + 3 dehydrocarnitine coenzyme A ⇌ Acetyl-CoA + Glycine betaine coenzyme A in the cytosol. Glycine betaine CoA C acetyltransferase, no gene assigned.
- Glycine betaine coenzyme A + H2O → CoA + Glycine betaine + H+ in the cytosol. Glycine betaine CoA thioesterase, no gene assigned.
- Creatinine + H2O + H+ → N Methylhydantoin + Ammonium in the cytosol. Creatinine iminohydrolase, encoded by k141_35_427.
- ATP + 2 H2O + N Methylhydantoin → N Carbamoylsarcosine + ADP + 2 H+ + Phosphate in the cytosol. N methylhydantoinase  ATP hydrolysing, no gene assigned.
- N Carbamoylsarcosine + H2O + 2 H+ → CO2 + Ammonium + Sarcosine in the cytosol. N carbamoylsarcosine amidohydrolase, no gene assigned.

Genes: k141_35_427, k141_12_75

Subsystem: Alternate Carbon and Nitrogen source, Amines and Polyamines Metabolism